One subsystem of Path2Models BMID000000142386, a genome-scale metabolic model of Serratia sp. AS13: 3 reactions and 4 genes.
The model assigns no subsystems; reactions are grouped by the KEGG pathway of their KEGG reaction, so a group may be only a fragment of its pathway. Arrows are two-way because the pipeline did not curate directions.

- 3-methyl-2-oxobutanoate + L-glutamate <=> L-valine zwitterion + 2-oxoglutarate in the intracellular. L-Valine:2-oxoglutarate aminotransferase (EC 2.6.1.42, 2.6.1.6), encoded by SerAS13_4298 or SerAS13_4852 or SerAS13_0013 or SerAS13_3510.
- 2-oxoglutarate + L-isoleucine zwitterion <=> (S)-3-methyl-2-oxovalerate + L-glutamate in the intracellular. L-Isoleucine:2-oxoglutarate aminotransferase (EC 2.6.1.42, 2.6.1.67), encoded by SerAS13_4298 or SerAS13_4852.
- 4-methyl-2-oxopentanoate + L-glutamate <=> L-leucine zwitterion + 2-oxoglutarate in the intracellular. L-Leucine:2-oxoglutarate aminotransferase (EC 2.6.1.42, 2.6.1.6, 2.6.1.67), encoded by SerAS13_4298 or SerAS13_4852.

Genes: SerAS13_4298, SerAS13_4852, SerAS13_0013, SerAS13_3510

Subsystem: Glucosinolate biosynthesis